Galactose metabolism in Corynebacterium jeikeium K411
Subsystem of 306537.10 (emmamglass/PATHGENN), a genome-scale metabolic model of Corynebacterium jeikeium K411. It holds 8 reactions and 8 genes.
The model file names no subsystems; reactions are grouped by the subsystem or pathway that their identifiers have in BiGG, VMH, KEGG or MetaCyc, so a group may be only a fragment of its pathway.
The model names genes by KEGG entries, such as cjk:jk1098. These are probably homologs, not this organism's own genes.

reaction | equation | compartment | EC | gene rule | PMID
rxn38829_c: 4-epimerase | UDP-glucose <-> UDP-galactose | cytosol | 5.1.3.2 | cjk:jk1098 | -
rxn00701_c: UDPglucose:alpha-D-galactose-1-phosphate uridylyltransferase | UDP-glucose + D-Galactose 1-phosphate <-> UDP-galactose + Glucose-1-phosphate | cytosol | 2.7.7.12 | cjk:jk0290 or asac:ATHSA_1044 | -
rxn00358_c: UDP-D-galactopyranose furanomutase | UDP-galactose <-> UDP-D-galacto-1,4-furanose | cytosol | 5.4.99.9 | cjk:jk0127 | -
rxn34770_c: ATP:D-galactose 1-phosphotransferase | Galactose + ATP <-> ADP + H+ + D-Galactose 1-phosphate | cytosol | 2.7.1.6 | cjk:jk0291 | -
rxn33087_c: ATP:D-tagatose-6-phosphate 1-phosphotransferase | D-Tagatose 6-phosphate + ATP <-> D-Tagatose 1,6-biphosphate + ADP + H+ | cytosol | 2.7.1.11, 2.7.1.144, 2.7.1.56 | cjk:jk1308 | -
rxn33488_c: Sucrose Alpha-Glucohydrolase | Sucrose + H2O <-> D-Fructose + ALPHA-D-GLUCOSE | cytosol | 3.2.1.10, 3.2.1.20, 3.2.1.26 | dco:SAMEA4475696_1400 or cjk:jk1385 | -
rxn33560_c: Stachyose Fructohydrolase | Stachyose + H2O <-> Manninotriose + D-Fructose | cytosol | 3.2.1.26 | cjk:jk1385 | -
rxn31954_c: Raffinose Fructohydrolase | Melitose + H2O <-> Melibiose + D-Fructose | cytosol | 3.2.1.26 | cjk:jk1385 | -

Genes: cjk:jk0290, asac:ATHSA_1044, cjk:jk1098, cjk:jk0127, cjk:jk0291, cjk:jk1308, dco:SAMEA4475696_1400, cjk:jk1385